Organism: Homo sapiens
Category: Metabolic

Description
A triglyceride (TG, triacylglycerol, TAG, or triacylglyceride) is an ester derived from glycerol and three fatty acids. Triglycerides are the main constituents of body fat in humans and other animals, as well as vegetable fat. They are also present in the blood to enable the bidirectional transference of adipose fat and blood glucose from the liver, and are a major component of human skin oils. (Wikipedia) De novo biosynthesis of triglycerides is also known as the phosphatidic acid pathway, and it is mainly associated with the liver and adipose tissue. All membrane-localized enzymes are coloured dark green in the image. First, dihydroxyacetone phosphate (or glycerone phosphate) from glycolysis is used by the cytosolic enzyme glycerol-3-phosphate dehydrogenase [NAD(+)] to synthesize sn-glycerol 3-phosphate. Second, the mitochondrial outer membrane enzyme glycerol-3-phosphate acyltransferase esterifies an acyl-group to the sn-1 position of sn-glycerol 3-phosphate to form 1-acyl-sn-glycerol 3-phosphate (lysophosphatidic acid or LPA). The next three steps are localized to the endoplasmic reticulum membrane. The enzyme 1-acyl-sn-glycerol-3-phosphate acyltransferase converts LPA into phosphatidic acid (1,2-diacyl-sn-glycerol 3-phosphate) by esterifying an acyl-group to the sn-2 position of the glycerol backbone. Next, magnesium-dependent phosphatidate phosphatase catalyzes the conversion of phosphatidic acid into diacylglycerol. Last, the enzyme diacylglycerol O-acyltransferase synthesizes triacylglycerol from diacylglycerol and a fatty acyl-CoA.

Reactions and transport
1. NADH + Dihydroxyacetone phosphate + Hydrogen Ion => NAD + Glycerol 3-phosphate; catalyst: Glycerol-3-phosphate dehydrogenase [NAD(+)], cytoplasmic (GPD1)
2. Isoeicosanoyl-CoA + Glycerol 3-phosphate => Coenzyme A + LPA(i-20:0/0:0); catalyst: Glycerol-3-phosphate acyltransferase 1, mitochondrial (GPAM)
3. LPA(i-20:0/0:0) + Tetradecanoyl-CoA => Coenzyme A + PA(i-20:0/14:0); catalyst: 1-acyl-sn-glycerol-3-phosphate acyltransferase alpha (AGPAT1)
4. Water + PA(i-20:0/14:0) => DG(i-20:0/14:0/0:0) + Phosphate; catalyst: Phosphatidate phosphatase LPIN1 (LPIN1)
5. DG(i-20:0/14:0/0:0) + Isohexadecanoyl-CoA => Coenzyme A + TG(i-20:0/14:0/i-16:0); catalyst: Diacylglycerol O-acyltransferase 1 (DGAT1)

Linked pathways
Glycolysis via Dihydroxyacetone phosphate

Proteins
Glycerol-3-phosphate acyltransferase 1, mitochondrial (GPAM, Q9HCL2); Glycerol-3-phosphate dehydrogenase [NAD(+)], cytoplasmic (GPD1, P21695); 1-acyl-sn-glycerol-3-phosphate acyltransferase alpha (AGPAT1, Q99943); Diacylglycerol O-acyltransferase 1 (DGAT1, O75907); Phosphatidate phosphatase LPIN1 (LPIN1, Q14693)

Metabolites
Coenzyme A; DG(i-20:0/14:0/0:0); Dihydroxyacetone phosphate; Glycerol 3-phosphate; Hydrogen Ion; Isoeicosanoyl-CoA; Isohexadecanoyl-CoA; LPA(i-20:0/0:0); NAD; NADH; PA(i-20:0/14:0); Phosphate; TG(i-20:0/14:0/i-16:0); Tetradecanoyl-CoA; Water

References
PMID 18238778, PMID 21873652, PMID 16214399, PMID 8944226, PMID 24549054, PMID 7772607, PMID 14702039, PMID 17974005

Pathway: De Novo Triacylglycerol Biosynthesis TG(i-20:0/14:0/i-16:0) (SMP0039946, PW040850)